AGORA 1.03 Alloprevotella tannerae ATCC 51259: Unassigned
Organism: Alloprevotella tannerae ATCC 51259
3 reactions and 4 genes.

reaction | equation | compartment | EC | gene rule | PMID
r0339: ATP:(R)-Glycerate 3-Phosphotransferase Ec:2.7.1.31 | ATP + D-glycerate -> 3-Phospho-D-glycerate + ADP + proton | cytosol | - | g.2651.peg.1936 or g.2651.peg.563 | -
r0422: Isocitrate:NADP+ Oxidoreductase (Decarboxylating) Ec:1.1.1.42 | Isocitrate + Nicotinamide adenine dinucleotide phosphate <-> oxalatosuccinate(3-) + proton + Nicotinamide adenine dinucleotide phosphate - reduced | cytosol | 1.1.1.42 | g.2651.peg.3814 or g.2651.peg.378 | -
r0082: Oxalosuccinate:NADP+ Oxidoreductase (Decarboxylating) Ec:1.1.1.42 | oxalatosuccinate(3-) + proton -> 2-Oxoglutarate + carbon dioxide | cytosol | 1.1.1.42 | g.2651.peg.378 or g.2651.peg.3814 | -

Genes: g.2651.peg.378, g.2651.peg.3814, g.2651.peg.1936, g.2651.peg.563